2032625.0 (lanl/friendlyNets): Lysine biosynthesis
Organism: Halomonas salipaludis
12 reactions and 15 genes.
The model file names no subsystems; reactions are grouped by the subsystem or pathway that their identifiers have in BiGG, VMH, KEGG or MetaCyc, so a group may be only a fragment of its pathway.

1. N-Succinyl-L-2,6-diaminoheptanedioate:2-oxoglutarate amino-transferase, EC 2.6.1.17
   N-Succinyl-L-2,6-diaminopimelate + 2-Oxoglutarate ⇌ N-Succinyl-L-2-amino-6-oxopimelate + L-Glutamate  (cytosol)
   Genes: WP_095621411.1

2. N-Succinyl-LL-2,6-diaminoheptanedioate amidohydrolase, EC 3.5.1.18
   H2O + N-Succinyl-L-2,6-diaminopimelate ⇌ Succinate + LL-2,6-Diaminopimelate  (cytosol)
   Genes: WP_095621408.1 or WP_095621904.1 or WP_095621903.1

3. LL-2,6-Diaminoheptanedioate 2-epimerase, EC 5.1.1.7
   LL-2,6-Diaminopimelate ⇌ meso-2,6-Diaminopimelate  (cytosol)
   Genes: WP_095620711.1

4. UDP-N-acetylmuramoyl-L-alanyl-D-glutamate:(L)-meso-2,6-diaminoheptanedioate gamma-ligase (ADP-forming), EC 6.3.2.13
   UDP-N-acetylmuramoyl-L-alanyl-D-glutamate + ATP + meso-2,6-Diaminopimelate → UDP-N-acetylmuramoyl-L-alanyl-D-gamma-glutamyl-meso-2-6-diaminopimelate + ADP + Phosphate + H+  (cytosol)
   Genes: WP_095622092.1

5. UDP-N-acetylmuramoyl-L-alanyl-D-glutamyl-meso-2,6-diaminoheptanedioate:D-alanyl-D-alanine ligase(ADP-forming), EC 6.3.2.10, 6.3.2.15
   ATP + Ala-Ala + UDP-N-acetylmuramoyl-L-alanyl-D-gamma-glutamyl-meso-2-6-diaminopimelate → ADP + Phosphate + H+ + UDP-N-acetylmuramoyl-L-alanyl-D-glutamyl-6-carboxy-L-lysyl-D-alanyl- D-alanine  (cytosol)
   Genes: WP_095622093.1

6. meso-2,6-diaminoheptanedioate carboxy-lyase (L-lysine-forming), EC 4.1.1.20
   H+ + meso-2,6-Diaminopimelate → CO2 + L-Lysine  (cytosol)
   Genes: WP_095620712.1

7. L-aspartate-4-semialdehyde hydro-lyase [adding pyruvate and cyclizing; (2S,4S)-4-hydroxy-2,3,4,5-tetrahydrodipicolinate-forming], EC 4.3.3.7
   Pyruvate + L-Aspartate4-semialdehyde ⇌ (2S,4S)-4-Hydroxy-2,3,4,5-tetrahydrodipicolinate + H2O + H+  (cytosol)
   Genes: WP_095621643.1 or WP_095621855.1 or WP_095623617.1 or WP_095620622.1 or WP_095619444.1

8. 2,3,4,5-tetrahydrodipicolinate:NADP+ 4-oxidoreductase
   H2O + NADP + tetrahydrodipicolinate ⇌ NADPH + H+ + (2S,4S)-4-Hydroxy-2,3,4,5-tetrahydrodipicolinate  (cytosol)
   Genes: WP_095620754.1

9. 2,3,4,5-tetrahydrodipicolinate:NAD+ 4-oxidoreductase, EC 1.17.1.8
   H2O + NAD + tetrahydrodipicolinate ⇌ NADH + H+ + (2S,4S)-4-Hydroxy-2,3,4,5-tetrahydrodipicolinate  (cytosol)
   Genes: WP_095620754.1

10. rxn03012, EC 3.5.99.-
   L-2-Amino-6-oxopimelate → H2O + H+ + tetrahydrodipicolinate  (cytosol)

11. Succinyl-CoA:2,3,4,5-tetrahydropyridine-2,6-dicarboxylate N-succinyltransferase, EC 2.3.1.117
   tetrahydrodipicolinate + H2O + Succinyl-CoA → CoA + N-Succinyl-L-2-amino-6-oxopimelate  (cytosol)
   Genes: WP_095621409.1

12. 2,3,4,5-Tetrahydrodipicolinate:NADP+ oxidoreductase, EC 1.3.1.26
   NADP + tetrahydrodipicolinate ⇌ NADPH + H+ + Dihydrodipicolinate  (cytosol)
   Genes: WP_095620754.1